Pathway: Lipoic acid metabolism - Bordetella pertussis B1917
KEGG pathway bpet00785
Organism: Bordetella pertussis B1917 (Prokaryotes > Bacteria > Betaproteobacteria > Bordetella)
The steps and any description are KEGG's general ones. This genome's genes are matched to them by orthology.
Class: Metabolism > Metabolism of cofactors and vitamins

## Pyruvate oxidation, pyruvate => acetyl-CoA (module M00307, complete in this genome)
(1) Pyruvate + Thiamin diphosphate => 2-(alpha-Hydroxyethyl)thiamine diphosphate. Pyruvate + Thiamin diphosphate <=> 2-(alpha-Hydroxyethyl)thiamine diphosphate + CO2 (R00014, EC 1.2.4.1). Catalysed by pyruvate dehydrogenase E1 component: aceE (B1917_2726), aceE (B1917_2854).
(2) 2-(alpha-Hydroxyethyl)thiamine diphosphate + Enzyme N6-(lipoyl)lysine <=> [Dihydrolipoyllysine-residue acetyltransferase] S-acetyldihydrolipoyllysine + Thiamin diphosphate (R03270, EC 1.2.4.1). Catalysed by pyruvate dehydrogenase E1 component: aceE.
(3) [Dihydrolipoyllysine-residue acetyltransferase] S-acetyldihydrolipoyllysine => Acetyl-CoA + Enzyme N6-(dihydrolipoyl)lysine. Acetyl-CoA + Enzyme N6-(dihydrolipoyl)lysine <=> CoA + [Dihydrolipoyllysine-residue acetyltransferase] S-acetyldihydrolipoyllysine (R02569, EC 2.3.1.12). Catalysed by pyruvate dehydrogenase E2 component (dihydrolipoyllysine-residue acetyltransferase): aceF (B1917_2853).
- Alternative to steps 1-3: Pyruvate => Acetyl-CoA. Pyruvate + CoA + NAD+ <=> Acetyl-CoA + CO2 + NADH + H+ (R00209, EC 1.2.1.104). Catalysed by pyruvate dehydrogenase E1 component: aceE; dihydrolipoyl dehydrogenase: odhL (B1917_2721), lpdA (B1917_2852), lpdA (B1917_3438), B1917_2106; pyruvate dehydrogenase E2 component (dihydrolipoyllysine-residue acetyltransferase): aceF.
(4) Enzyme N6-(dihydrolipoyl)lysine <=> Enzyme N6-(lipoyl)lysine. Enzyme N6-(dihydrolipoyl)lysine + NAD+ <=> Enzyme N6-(lipoyl)lysine + NADH + H+ (R07618, EC 1.8.1.4). Catalysed by dihydrolipoyl dehydrogenase: odhL, lpdA, B1917_2106.

## Lipoic acid biosynthesis, plants and bacteria, octanoyl-ACP => dihydrolipoyl-E2/H (module M00881, complete in this genome)
(1) Octanoyl-[acp] => [Lipoyl-carrier protein E2]-N6-octanoyl-L-lysine. Octanoyl-[acp] + Lipoyl-carrier protein E2 <=> [Lipoyl-carrier protein E2]-N6-octanoyl-L-lysine + Acyl-carrier protein (R12427, EC 2.3.1.181). Catalysed by lipoyl(octanoyl) transferase: lipB (B1917_0110).
(2) [Lipoyl-carrier protein E2]-N6-octanoyl-L-lysine => Enzyme N6-(dihydrolipoyl)lysine. [Lipoyl-carrier protein E2]-N6-octanoyl-L-lysine + [Fe-S] cluster scaffold protein carrying a [4Fe-4S]2+ cluster + 2 S-Adenosyl-L-methionine + 2 Reduced [2Fe-2S] ferredoxin + 8 H+ <=> Enzyme N6-(dihydrolipoyl)lysine + [Fe-S] cluster scaffold protein + 2 Hydrogen sulfide + 4 Fe2+ + 2 L-Methionine + 2 5'-Deoxyadenosine + 2 Oxidized [2Fe-2S] ferredoxin (R12423, EC 2.8.1.8). Catalysed by lipoyl synthase: lipA (B1917_0111).
(3) From the substrate of step 1: Octanoyl-[acp] => [Glycine cleavage system H]-N6-octanoyl-L-lysine. Octanoyl-[acp] + Glycine cleavage system H <=> [Glycine cleavage system H]-N6-octanoyl-L-lysine + Acyl-carrier protein (R12428, EC 2.3.1.181). Catalysed by lipoyl(octanoyl) transferase: lipB.
(4) [Glycine cleavage system H]-N6-octanoyl-L-lysine => Dihydrolipoylprotein. [Glycine cleavage system H]-N6-octanoyl-L-lysine + [Fe-S] cluster scaffold protein carrying a [4Fe-4S]2+ cluster + 2 S-Adenosyl-L-methionine + 2 Reduced [2Fe-2S] ferredoxin + 8 H+ <=> Dihydrolipoylprotein + [Fe-S] cluster scaffold protein + 2 Hydrogen sulfide + 4 Fe2+ + 2 L-Methionine + 2 5'-Deoxyadenosine + 2 Oxidized [2Fe-2S] ferredoxin (R12424, EC 2.8.1.8). Catalysed by lipoyl synthase: lipA.

## Glycine cleavage system (module M00621, complete in this genome)
(1) Glycine + Lipoylprotein <=> [Protein]-S8-aminomethyldihydrolipoyllysine + CO2 (R03425, EC 1.4.4.2). Catalysed by glycine cleavage system P protein (glycine dehydrogenase): gcvP (B1917_0201).
(2) [Protein]-S8-aminomethyldihydrolipoyllysine + Tetrahydrofolate <=> Dihydrolipoylprotein + 5,10-Methylenetetrahydrofolate + Ammonia (R04125, EC 2.1.2.10). Catalysed by glycine cleavage system T protein (aminomethyltransferase): gcvT (B1917_0199).
(3) Dihydrolipoylprotein <=> Lipoylprotein. Dihydrolipoylprotein + NAD+ <=> Lipoylprotein + NADH + H+ (R03815, EC 1.8.1.4). Catalysed by dihydrolipoyl dehydrogenase: odhL, lpdA, B1917_2106.
(4) From the substrate of step 2: Glycine + Tetrahydrofolate => Ammonia + 5,10-Methylenetetrahydrofolate. Glycine + Tetrahydrofolate + NAD+ <=> 5,10-Methylenetetrahydrofolate + Ammonia + CO2 + NADH + H+ (R01221, EC 1.4.1.27). Catalysed by glycine cleavage system P protein (glycine dehydrogenase): gcvP; dihydrolipoyl dehydrogenase: odhL, lpdA, B1917_2106; glycine cleavage system T protein (aminomethyltransferase): gcvT; glycine cleavage system H protein: gcvH (B1917_0200).

## Further reactions
- 2-Oxoglutarate + Thiamin diphosphate => 3-Carboxy-1-hydroxypropyl-ThPP. 2-Oxoglutarate + Thiamin diphosphate <=> 3-Carboxy-1-hydroxypropyl-ThPP + CO2 (R00621, EC 1.2.4.2). Catalysed by 2-oxoglutarate dehydrogenase E1 component: sucA (B1917_2723).
- 3-Carboxy-1-hydroxypropyl-ThPP + Enzyme N6-(lipoyl)lysine <=> [Dihydrolipoyllysine-residue succinyltransferase] S-succinyldihydrolipoyllysine + Thiamin diphosphate (R03316, EC 1.2.4.2). Catalysed by 2-oxoglutarate dehydrogenase E1 component: sucA.
- [Dihydrolipoyllysine-residue succinyltransferase] S-glutaryldihydrolipoyllysine => Enzyme N6-(dihydrolipoyl)lysine + Glutaryl-CoA. Glutaryl-CoA + Enzyme N6-(dihydrolipoyl)lysine <=> CoA + [Dihydrolipoyllysine-residue succinyltransferase] S-glutaryldihydrolipoyllysine (R02571, EC 2.3.1.61). Catalysed by 2-oxoglutarate dehydrogenase E2 component (dihydrolipoamide succinyltransferase): odhB (B1917_2722).
- [Dihydrolipoyllysine-residue succinyltransferase] S-succinyldihydrolipoyllysine => Succinyl-CoA + Enzyme N6-(dihydrolipoyl)lysine. Succinyl-CoA + Enzyme N6-(dihydrolipoyl)lysine <=> CoA + [Dihydrolipoyllysine-residue succinyltransferase] S-succinyldihydrolipoyllysine (R02570, EC 2.3.1.61). Catalysed by 2-oxoglutarate dehydrogenase E2 component (dihydrolipoamide succinyltransferase): odhB.
- (R)-Lipoate => Lipoyl-AMP. ATP + (R)-Lipoate <=> Diphosphate + Lipoyl-AMP (R07770, EC 6.3.1.20). Catalysed by lipoate---protein ligase: B1917_2555.
- Octanoic acid => [Lipoyl-carrier protein E2]-N6-octanoyl-L-lysine. ATP + Octanoic acid + Lipoyl-carrier protein E2 <=> [Lipoyl-carrier protein E2]-N6-octanoyl-L-lysine + AMP + Diphosphate (R12429, EC 6.3.1.20). Catalysed by lipoate---protein ligase: B1917_2555.
- (R)-Lipoate => Lipoylprotein. ATP + (R)-Lipoate + Glycine cleavage system H <=> Lipoylprotein + AMP + Diphosphate (R12433, EC 6.3.1.20). Catalysed by lipoate---protein ligase: B1917_2555.
- Dihydrolipoate => Dihydrolipoyl-AMP. ATP + Dihydrolipoate <=> Dihydrolipoyl-AMP + Diphosphate (R12434). Catalysed by lipoate---protein ligase: B1917_2555.
- (R)-Lipoate => Enzyme N6-(lipoyl)lysine. ATP + (R)-Lipoate + Lipoyl-carrier protein E2 <=> Enzyme N6-(lipoyl)lysine + AMP + Diphosphate (R12449, EC 6.3.1.20). Catalysed by lipoate---protein ligase: B1917_2555.

## Modules complete in this genome
- Glycine cleavage system (M00621)
- Pyruvate oxidation, pyruvate => acetyl-CoA (M00307)
- Lipoic acid biosynthesis, plants and bacteria, octanoyl-ACP => dihydrolipoyl-E2/H (M00881)
